Lipopolysaccharide biosynthesis - Pantoea ananatis AJ13355
KEGG pathway paj00540
Organism: Pantoea ananatis AJ13355 (Prokaryotes > Bacteria > Enterobacteria > Pantoea)
Projected from a reference pathway through KEGG orthologs, so not all of it need apply to this organism.
Class: Metabolism > Glycan biosynthesis and metabolism

Lipopolysaccharide (LPS) is the major component of the outer membrane of Gram-negative bacteria consisting of three domains: a hydrophobic anchor called lipid A, a non-repeating core oligosaccharide (OS) and a repetitive glycan polymer called O-antigen or O-polysaccharide (O-PS). The enzymes for the biosynthesis of lipid A are well conserved among Gram-negative bacterial species. The core OS connecting lipid A with O-antigen is divided into inner and outer parts. Five core types, K-12 and R1-R4, are identified in Escherichia coli, with the common inner part composed of Kdo (ketodeoxyoctulosonic acid) and Hep (heptose) residues and the outer part made of various sugar residues. O-antigen is the most variable part used for serotyping of pathogenic Escherichia coli, where about 170 types are known. All three domains are involved in toxicity, pathogenicity, antimicrobial resistance and other activities.

## KDO2-lipid A biosynthesis, Raetz pathway, LpxL-LpxM type (module M00060, complete in this genome)
1. UDP-N-acetyl-alpha-D-glucosamine => UDP-3-O-(3-hydroxytetradecanoyl)-N-acetylglucosamine. (3R)-3-Hydroxytetradecanoyl-[acyl-carrier protein] + UDP-N-acetyl-alpha-D-glucosamine <=> Acyl-carrier protein + UDP-3-O-(3-hydroxytetradecanoyl)-N-acetylglucosamine (R04567, EC 2.3.1.129). Catalysed by UDP-N-acetylglucosamine acyltransferase: lpxA (PAJ_0151).
2. UDP-3-O-(3-hydroxytetradecanoyl)-N-acetylglucosamine => UDP-3-O-(3-hydroxytetradecanoyl)-D-glucosamine. UDP-3-O-(3-hydroxytetradecanoyl)-N-acetylglucosamine + H2O <=> UDP-3-O-(3-hydroxytetradecanoyl)-D-glucosamine + Acetate (R04587, EC 3.5.1.108). Catalysed by UDP-3-O-[3-hydroxymyristoyl] N-acetylglucosamine deacetylase: lpxC (PAJ_0073).
3. UDP-3-O-(3-hydroxytetradecanoyl)-D-glucosamine => UDP-2,3-bis(3-hydroxytetradecanoyl)glucosamine. UDP-3-O-(3-hydroxytetradecanoyl)-D-glucosamine + (3R)-3-Hydroxytetradecanoyl-[acyl-carrier protein] <=> UDP-2,3-bis(3-hydroxytetradecanoyl)glucosamine + Acyl-carrier protein (R04550, EC 2.3.1.191). Catalysed by UDP-3-O-[3-hydroxymyristoyl] glucosamine N-acyltransferase: lpxD (PAJ_0149).
4. UDP-2,3-bis(3-hydroxytetradecanoyl)glucosamine => Lipid X. UDP-2,3-bis(3-hydroxytetradecanoyl)glucosamine + H2O <=> UMP + Lipid X (R04549, EC 3.6.1.54). Catalysed by UDP-2,3-diacylglucosamine hydrolase: lpxH (PAJ_0378).
5. UDP-2,3-bis(3-hydroxytetradecanoyl)glucosamine + Lipid X => Lipid A disaccharide. UDP-2,3-bis(3-hydroxytetradecanoyl)glucosamine + Lipid X <=> UDP + Lipid A disaccharide (R04606, EC 2.4.1.182). Catalysed by lipid-A-disaccharide synthase: lpxB (PAJ_0152).
6. Lipid A disaccharide => 2,3,2'3'-Tetrakis(3-hydroxytetradecanoyl)-D-glucosaminyl-1,6-beta-D-glucosamine 1,4'-bisphosphate. ATP + Lipid A disaccharide <=> ADP + 2,3,2'3'-Tetrakis(3-hydroxytetradecanoyl)-D-glucosaminyl-1,6-beta-D-glucosamine 1,4'-bisphosphate (R04657, EC 2.7.1.130). Catalysed by tetraacyldisaccharide 4'-kinase: lpxK (PAJ_0680).
7. 2,3,2'3'-Tetrakis(3-hydroxytetradecanoyl)-D-glucosaminyl-1,6-beta-D-glucosamine 1,4'-bisphosphate => 3-Deoxy-D-manno-octulosonyl-lipid IV(A). 2,3,2'3'-Tetrakis(3-hydroxytetradecanoyl)-D-glucosaminyl-1,6-beta-D-glucosamine 1,4'-bisphosphate + CMP-3-deoxy-D-manno-octulosonate <=> 3-Deoxy-D-manno-octulosonyl-lipid IV(A) + CMP (R04658, EC 2.4.99.12). Catalysed by 3-deoxy-D-manno-octulosonic-acid transferase: kdtA (PAJ_3116).
8. 3-Deoxy-D-manno-octulosonyl-lipid IV(A) => KDO2-lipid IVA. 3-Deoxy-D-manno-octulosonyl-lipid IV(A) + CMP-3-deoxy-D-manno-octulosonate <=> KDO2-lipid IVA + CMP (R05074, EC 2.4.99.13). Catalysed by 3-deoxy-D-manno-octulosonic-acid transferase: kdtA.
9. KDO2-lipid IVA => Lauroyl-KDO2-lipid IV(A). Dodecanoyl-[acyl-carrier protein] + KDO2-lipid IVA <=> Lauroyl-KDO2-lipid IV(A) + Acyl-carrier protein (R05146, EC 2.3.1.241). Catalysed by Kdo2-lipid IVA lauroyltransferase/acyltransferase: htrB (PAJ_0792).
10. Lauroyl-KDO2-lipid IV(A) => KDO2-lipid A. Tetradecanoyl-[acp] + Lauroyl-KDO2-lipid IV(A) <=> KDO2-lipid A + Acyl-carrier protein (R05075, EC 2.3.1.243). Catalysed by lauroyl-Kdo2-lipid IVA myristoyltransferase: msbB (PAJ_1509).

## Further reactions
* Undecaprenyl phosphate alpha-L-Ara4N + 2,3,2'3'-Tetrakis(3-hydroxytetradecanoyl)-D-glucosaminyl-1,6-beta-D-glucosamine 1,4'-bisphosphate => Lipid IIA. Undecaprenyl phosphate alpha-L-Ara4N + 2,3,2'3'-Tetrakis(3-hydroxytetradecanoyl)-D-glucosaminyl-1,6-beta-D-glucosamine 1,4'-bisphosphate <=> Lipid IIA + di-trans,poly-cis-Undecaprenyl phosphate (R09773, EC 2.4.2.43). Catalysed by 4-amino-4-deoxy-L-arabinose transferase: arnT (PAJ_p0003).
* Lipid IIA => Lipid IIB. Palmitoylphosphatidylcholine + Lipid IIA <=> 2-Acyl-sn-glycero-3-phosphocholine + Lipid IIB (R12206, EC 2.3.1.251). Catalysed by lipid IVA palmitoyltransferase: crcA (PAJ_0434).
* 2,3,2'3'-Tetrakis(3-hydroxytetradecanoyl)-D-glucosaminyl-1,6-beta-D-glucosamine 1,4'-bisphosphate => Lipid IVB. Palmitoylphosphatidylcholine + 2,3,2'3'-Tetrakis(3-hydroxytetradecanoyl)-D-glucosaminyl-1,6-beta-D-glucosamine 1,4'-bisphosphate <=> 2-Acyl-sn-glycero-3-phosphocholine + Lipid IVB (R12187, EC 2.3.1.251). Catalysed by lipid IVA palmitoyltransferase: crcA.
* Undecaprenyl phosphate alpha-L-Ara4N + Lipid IVB => Lipid IIB. Undecaprenyl phosphate alpha-L-Ara4N + Lipid IVB <=> Lipid IIB + di-trans,poly-cis-Undecaprenyl phosphate (R12207, EC 2.4.2.43). Catalysed by 4-amino-4-deoxy-L-arabinose transferase: arnT.
* Deacyl-lipid IVA => Deacyl-lipid IVB. Palmitoylphosphatidylcholine + Deacyl-lipid IVA <=> 2-Acyl-sn-glycero-3-phosphocholine + Deacyl-lipid IVB (R12200, EC 2.3.1.251). Catalysed by lipid IVA palmitoyltransferase: crcA.
* KDO2-lipid IVA => (9Z)-Hexadec-9-enoyl-KDO2-lipid IV(A). Hexadecenoyl-[acyl-carrier protein] + KDO2-lipid IVA <=> (9Z)-Hexadec-9-enoyl-KDO2-lipid IV(A) + Acyl-carrier protein (R10906, EC 2.3.1.242). Catalysed by KDO2-lipid IV(A) palmitoleoyltransferase: ddg (PAJ_3135).
* (9Z)-Hexadec-9-enoyl-KDO2-lipid IV(A) => Palmitoleoyl-myristoyl-KDO2-lipid A. Tetradecanoyl-[acp] + (9Z)-Hexadec-9-enoyl-KDO2-lipid IV(A) <=> Palmitoleoyl-myristoyl-KDO2-lipid A + Acyl-carrier protein (R12197, EC 2.3.1.243). Catalysed by lauroyl-Kdo2-lipid IVA myristoyltransferase: msbB.
* Undecaprenyl phosphate alpha-L-Ara4N + KDO2-lipid A => alpha-Kdo-(2->4)-alpha-Kdo-(2->6)-[4-P-L-Ara4N]-lipid A. KDO2-lipid A + Undecaprenyl phosphate alpha-L-Ara4N <=> alpha-Kdo-(2->4)-alpha-Kdo-(2->6)-[4-P-L-Ara4N]-lipid A + di-trans,poly-cis-Undecaprenyl phosphate (R09781, EC 2.4.2.43). Catalysed by 4-amino-4-deoxy-L-arabinose transferase: arnT.
* KDO2-lipid A => KDO2-lipid A 1-diphosphate. di-trans,poly-cis-Undecaprenyl diphosphate + KDO2-lipid A <=> di-trans,poly-cis-Undecaprenyl phosphate + KDO2-lipid A 1-diphosphate (R11186, EC 2.7.4.29). Catalysed by Kdo2-lipid A phosphotransferase: yeiU (PAJ_1861).
* KDO2-lipid A => PEtN-KDO2-lipid A. Phosphatidylethanolamine + KDO2-lipid A <=> 1,2-Diacyl-sn-glycerol + PEtN-KDO2-lipid A (R11204, EC 2.7.8.42). Catalysed by KDO II ethanolaminephosphotransferase: yhjW (PAJ_3281).
* KDO2-lipid A => (S)-2-Hydroxymyristate-modified lipid A. KDO2-lipid A + 2-Oxoglutarate + Oxygen <=> (S)-2-Hydroxymyristate-modified lipid A + Succinate + CO2 (R12210, EC 1.14.11.-). Catalysed by beta-hydroxylase: aspH (PAJ_0235).
* KDO2-lipid A => C16-KDO2-lipid A. Palmitoylphosphatidylcholine + KDO2-lipid A <=> 2-Acyl-sn-glycero-3-phosphocholine + C16-KDO2-lipid A (R12211, EC 2.3.1.251). Catalysed by lipid IVA palmitoyltransferase: crcA.
* Octadecanoyl-[acyl-carrier protein] + H. pylori KDO2-lipid IVA <=> Stearoyl-KDO2-lipid IVA + Acyl-carrier protein (R12193, EC 2.3.1.-). Catalysed by Kdo2-lipid IVA lauroyltransferase/acyltransferase: htrB.
* 3-Deoxy-D-manno-octulosonyl-lipid IV(A) + CMP-3-deoxy-D-manno-octulosonate <=> Di[3-deoxy-D-manno-octulosonyl]-lipid IV(A) + CMP (R06285, EC 2.4.99.13). Catalysed by 3-deoxy-D-manno-octulosonic-acid transferase: kdtA.

## Other genes on the map
* rfaC (PAJ_3106): lipopolysaccharide heptosyltransferase I [K02841; EC 2.4.99.23]
* rfaF (PAJ_3105): lipopolysaccharide heptosyltransferase II [K02843; EC 2.4.99.24]
* rfaG (PAJ_3115): UDP-glucose:(heptosyl)LPS alpha-1,3-glucosyltransferase [K02844; EC 2.4.1.-]
* rfaL (PAJ_3108): O-antigen ligase [K02847; EC 2.4.99.26]
* rfaQ (PAJ_3114): lipopolysaccharide heptosyltransferase III [K02849; EC 2.4.99.25]
* yibD (PAJ_3113): heptose III glucuronosyltransferase [K19354; EC 2.4.1.-]

## Modules complete in this genome
* KDO2-lipid A biosynthesis, Raetz pathway, LpxL-LpxM type (M00060)
